16bestgem Phaeodactylum tricornutum: pyrimidine deoxyribonucleotides biosynthesis from CTP
Organism: Phaeodactylum tricornutum
7 reactions and 34 genes.

reaction | equation | compartment | EC | gene rule | PMID
CDPREDUCT-RXN | CDP + a reduced thioredoxin -> dCDP + an oxidized thioredoxin + H2O | cytosol | - | (PHATRDRAFT_39306) or (PHATRDRAFT_6697) or (PHATRDRAFT_45529 and PHATRDRAFT_42726) or (PHATRDRAFT_23053) or (PHATRDRAFT_17523) or (PHATRDRAFT_45529) or (PHATRDRAFT_50078) or (PHATRDRAFT_42726) | -
DCDPKIN-RXN: ATP:nucleoside-diphosphate phosphatransferase | ATP + dCDP -> ADP + dCTP | cytosol | - | (PHATRDRAFT_13789) or (PHATRDRAFT_bd1367) or (PHATRDRAFT_42104) or (PHATRDRAFT_45529) or (PHATRDRAFT_25127) or (PHATRDRAFT_38261) or (PHATRDRAFT_42726) or (PHATRDRAFT_41676) or (PHATRDRAFT_20093) or (PHATRDRAFT_6457) or (PHATRDRAFT_12436) or (PHATRDRAFT_45529 and PHATRDRAFT_42726) or (PHATRDRAFT_41676 and PHATRDRAFT_42104) | -
RXN-14187: dCDP nucleotidohydrolase | dCDP + H2O -> dCMP + phosphate + H+ | cytosol | - | (PHATRDRAFT_5423) or (PHATRDRAFT_14301) or (PHATRDRAFT_45377) or (PHATRDRAFT_44968) or (PHATRDRAFT_14808) | -
DCMP-DEAMINASE-RXN: dCMP aminohydrolase | H+ + dCMP + H2O -> ammonium + dUMP | cytosol | - | (PHATRDRAFT_9342) or (PHATRDRAFT_9348) or (PHATRDRAFT_19324) | -
THYMIDYLATESYN-RXN: 5,10-Methylenetetrahydrofolate:dUMP C-methyltransferase | a 5,10-methylenetetrahydrofolate + dUMP -> dTMP + a 7,8-dihydrofolate | cytosol | - | (PHATRDRAFT_2087) or (PHATRDRAFT_10089) or (PHATR_21073) or (PHATRDRAFT_2087 and PHATRDRAFT_1690) or (PHATRDRAFT_8747) or (PHATRDRAFT_17628) or (PHATRDRAFT_1690) or (PHATRDRAFT_47536) or (PHATRDRAFT_16105 and PHATRDRAFT_11183) | -
DTMPKI-RXN: ATP:dTMP phosphotransferase | ATP + dTMP -> ADP + dTDP | cytosol | - | PHATR_46855 | -
DTDPKIN-RXN: ATP:nucleoside-diphosphate phosphatransferase | ATP + dTDP -> dTTP + ADP | cytosol | - | (PHATRDRAFT_bd1367) or (PHATRDRAFT_41676) or (PHATRDRAFT_38261) or (PHATRDRAFT_45529) or (PHATRDRAFT_42726) or (PHATRDRAFT_42104) or (PHATRDRAFT_25127) or (PHATRDRAFT_13789) or (PHATRDRAFT_20093) or (PHATRDRAFT_6457) or (PHATRDRAFT_12436) or (PHATRDRAFT_45529 and PHATRDRAFT_42726) or (PHATRDRAFT_41676 and PHATRDRAFT_42104) | -